bin21_SPAdes_re-assembly_contigs.fa_assembly.RAST.mdl (vicru93/Community-scale-metabolic-modelling-in-AD): Lipopolysaccharide biosynthesis
Organism: an organism or community that the file does not name
12 reactions and 2 genes.
The model file names no subsystems; reactions are grouped by the subsystem or pathway that their identifiers have in BiGG, VMH, KEGG or MetaCyc, so a group may be only a fragment of its pathway.

1. (R)-3-Hydroxytetradecanoly-[acyl-carrier-protein]:UDP-N-acetyl-glucosamine 3-O-(3-hydroxytetradecanoyl)transferase (rxn06729_c0), EC 2.3.1.129
   UDP-N-acetylglucosamine + H+ + HMA → UDP-3-O-(beta-hydroxymyristoyl)-N-acetylglucosamine + ACP  (cytosol)
   Genes: bin21_SPAdes_re-assembly_contigs.fa_assembly.RAST.CDS.64 and bin21_SPAdes_re-assembly_contigs.fa_assembly.RAST.CDS.64_mRNA

2. UDP-3-O-[(3R)-3-hydroxymyristoyl]-N-acetylglucosamine amidohydrolase (rxn03146_c0), EC 3.5.1.108
   H2O + UDP-3-O-(beta-hydroxymyristoyl)-N-acetylglucosamine → Acetate + UDP-3-O-(beta-hydroxymyristoyl)-D-glucosamine  (cytosol)

3. (3R)-3-hydroxymyristoyl-[acyl-carrier protein]:UDP-3-O-[(3R)-3-hydroxymyristoyl]-alpha-D-glucosamine N-acetyltransferase (rxn06723_c0), EC 2.3.1.191
   UDP-3-O-(beta-hydroxymyristoyl)-D-glucosamine + HMA → UDP-2,3-bis(3-hydroxytetradecanoyl)glucosamine + ACP  (cytosol)

4. UDP-2,3-bis(3-hydroxytetradecanoyl)glucosamine:2,3-bis-(3-hydroxytetradecanoyl)-alpha-D-glucosaminyl-1-phosphate 2,3-bis(3-hydroxytetradecanoyl)-glucosaminyltransferase (rxn03159_c0), EC 2.4.1.182
   UDP-2,3-bis(3-hydroxytetradecanoyl)glucosamine + Lipid X → UDP + Lipid A disaccharide  (cytosol)

5. ATP:2,3,2',3'-tetrakis(3-hydroxytetradecanoyl)-D-glucosaminyl-beta-D-1,6-glucosaminyl-alpha-phosphate 4-O'-phosphotransferase (rxn03181_c0), EC 2.7.1.130
   Lipid A disaccharide + ATP → Lipid IV(A) + ADP + H+  (cytosol)

6. CMP-3-deoxy-D-manno-oct-2-ulosonate:lipid IVA 3-deoxy-D-manno-oct-2-ulosonate transferase (rxn03182_c0), EC 2.4.99.12
   CMP-KDO + Lipid IV(A) → CMP + H+ + KDO-lipid IV(A)  (cytosol)

7. CMP-3-deoxy-D-manno-oct-2-ulosonate:(KDO)-lipid IVA 3-deoxy-D-manno-oct-2-ulosonate transferase (rxn03439_c0), EC 2.4.99.13
   KDO-lipid IV(A) + CMP-KDO → CMP + H+ + kdo2-lipid iva  (cytosol)

8. Endotoxin Synthesis (lauroyl transferase) (rxn06865_c0), EC 2.3.1.-, 2.3.1.241
   kdo2-lipid iva + Dodecanoyl-ACP → Lauroyl-KDO2-lipid IV(A) + ACP  (cytosol)

9. UDP-2,3-bis[(3R)-3-hydroxymyristoyl]-alpha-D-glucosamine 2,3-bis[(3R)-3-hydroxymyristoyl]-beta-D-glucosaminyl 1-phosphate phosphohydrolase (rxn03130_c0), EC 3.6.1.54
   H2O + UDP-2,3-bis(3-hydroxytetradecanoyl)glucosamine → 2 H+ + UMP + Lipid X  (cytosol)

10. phosphoenolpyruvate:D-arabinose-5-phosphate C-(1-carboxyvinyl)transferase (phosphate-hydrolysing, 2-carboxy-2-oxoethyl-forming) (rxn02331_c0), EC 2.5.1.55, 4.1.2.16
   H2O + Phosphoenolpyruvate + D-Arabinose5-phosphate → 3-Deoxy-D-manno-octulosonate8-phosphate + Phosphate  (cytosol)

11. 3-Deoxy-D-manno-octulosonate-8-phosphate 8-phosphohydrolase (rxn02404_c0), EC 3.1.3.45
   H2O + 3-Deoxy-D-manno-octulosonate8-phosphate → KDO + Phosphate  (cytosol)

12. CTP:3-deoxy-D-manno-octulosonate cytidylyltransferase (rxn02405_c0), EC 2.7.7.38
   CTP + KDO → CMP-KDO + PPi + H+  (cytosol)